Pathway: Mismatch repair - Sulfitobacter sp. PM12
KEGG pathway sulp03430
Organism: Sulfitobacter sp. PM12 (Prokaryotes > Bacteria > Alphaproteobacteria > Sulfitobacter)
The steps and any description are KEGG's general ones. This genome's genes are matched to them by orthology.
Only part of this genome's gene assignments is listed here.
Class: Genetic Information Processing > Replication and repair

DNA mismatch repair (MMR) is a highly conserved biological pathway that plays a key role in maintaining genomic stability. MMR corrects DNA mismatches generated during DNA replication, thereby preventing mutations from becoming permanent in dividing cells. MMR also suppresses homologous recombination and was recently shown to play a role in DNA damage signaling. Defects in MMR are associated with genome-wide instability, predisposition to certain types of cancer including HNPCC, resistance to certain chemotherapeutic agents, and abnormalities in meiosis and sterility in mammalian systems. The Escherichia coli MMR pathway has been extensively studied and is well characterized. In E. coli, the mismatch-activated MutS-MutL-ATP complex licenses MutH to incise the nearest unmethylated GATC sequence. UvrD and an exonuclease generate a gap. This gap is filled by pol III and DNA ligase. The GATC sites are then methylated by Dam. Several human MMR proteins have been identified based on their homology to E. coli MMR proteins. These include human homologs of MutS and MutL. Although E. coli MutS and MutL proteins are homodimers, human MutS and MutL homologs are heterodimers. The role of hemimethylated dGATC sites as a signal for strand discrimination is not conserved from E. coli to human. Human MMR is presumed to be nick-directed in vivo, and is thought to discriminate daughter and template strands using a strand-specific nick.

## Genes
- ligA (AADW22_09465): DNA ligase (NAD+) [K01972; EC 6.5.1.2]
- dnaE (AADW22_05750): DNA polymerase III subunit alpha [K02337; EC 2.7.7.7]
- dnaN (AADW22_00010): DNA polymerase III subunit beta [K02338; EC 2.7.7.7]
- holA (AADW22_00755): DNA polymerase III subunit delta [K02340; EC 2.7.7.7]
- dnaQ (AADW22_01895): DNA polymerase III subunit epsilon [K02342; EC 2.7.7.7]
- mutS (AADW22_01975): DNA mismatch repair protein MutS [K03555]
- mutL (AADW22_00365): DNA mismatch repair protein MutL [K03572]
- xseA (AADW22_11985): exodeoxyribonuclease VII large subunit [K03601; EC 3.1.11.6]
- recJ (AADW22_07085): single-stranded-DNA-specific exonuclease [K07462; EC 3.1.-.-]
